AGORA2 Escherichia coli IHE3034: Primary amine metabolism
Organism: Escherichia coli IHE3034
4 reactions and 6 genes.

reaction | equation | compartment | EC | gene rule | PMID
MOGMAH: N-Methyl-2-oxoglutaramate methylamidohydrolase | H2O + N-Methyl-2-oxoglutaramate <=> 2-Oxoglutarate + methylammonium | cytosol | - | ECOK1_RS22150 or WP_001297937.1 | -
OPMNHL: Octopamine hydro-lyase (deaminating) | p-Hydroxyphenylethanolamine <=> (4-hydroxyphenyl)acetaldehyde + Ammonium | cytosol | - | WP_001350710.1 or ECOK1_RS12945 | -
FTMAORi: NADH:trimethylamine-N-oxide oxidoreductase, irreversible | FAD + H2O + trimethylamine => FADH2 + H+ + Trimethylamine N-oxide | cytosol | - | ECOK1_RS05410 or ECOK1_RS10380 | -
NTMAORi: NADH:trimethylamine-N-oxide oxidorductase, irreversible | 2 H+ + NADH + Trimethylamine N-oxide => H2O + NAD+ + trimethylamine | cytosol | - | ECOK1_RS10380 or ECOK1_RS05410 | -

Genes: ECOK1_RS05410, ECOK1_RS10380, ECOK1_RS22150, WP_001297937.1, WP_001350710.1, ECOK1_RS12945